One subsystem of Methylobacterium_sp__Leaf92_SEED_model (roschlec/phdproject), a genome-scale metabolic model of Methylobacterium sp. Leaf92: 3 reactions and 4 genes.
The model file names no subsystems; reactions are grouped by the subsystem or pathway that their identifiers have in BiGG, VMH, KEGG or MetaCyc, so a group may be only a fragment of its pathway.

reaction | equation | compartment | EC | gene rule | PMID
5,6-dihydro-5-fluorouracil amidohydrolase | H2O + 5-Fluorodihydrouracil <=> H+ + 2-Fluoro-3-ureidopropionic acid | cytosol_0 | 3.5.2.2 | fig|1736248.4.peg.1769 or fig|1736248.4.peg.4518 | -
5 fluorouridine monophosphate diphosphate phospho alpha D ribosyl transferase | PRPP + 5-FU <=> PPi + 5-Fluorouridine monophosphate | cytosol_0 | 2.4.2.10 | fig|1736248.4.peg.2106 | -
5'-deoxy-5-fluorocytidine aminohydrolase | H2O + H+ + 5'-Deoxy-5-fluorocytidine <=> NH3 + Doxifluridine | cytosol_0 | 3.5.4.5 | fig|1736248.4.peg.4185 | -

Genes: fig|1736248.4.peg.1769, fig|1736248.4.peg.4518, fig|1736248.4.peg.2106, fig|1736248.4.peg.4185

Subsystem: Drug metabolism - other enzymes